SRR9220567.asm1 (Gibbons-Lab/2021_microbiome_course_data): Secondary transporters
Organism: an organism or community that the file does not name
7 reactions and 10 genes.
The model file names no subsystems; reactions are grouped by the subsystem or pathway that their identifiers have in BiGG, VMH, KEGG or MetaCyc, so a group may be only a fragment of its pathway.

reaction | equation | compartment | EC | gene rule | PMID
CAt6 | Calcium [cytosol] + Sodium [extracellular space] <=> Calcium [extracellular space] + Sodium [cytosol] | several | - | k141_211_51 | -
DDGLCNt2r: 2-dehydro-3-deoxy-D-gluconate transport via proton symport, reversible | 2-Dehydro-3-deoxy-D-gluconate [extracellular space] + H+ [extracellular space] => 2-Dehydro-3-deoxy-D-gluconate [cytosol] + H+ [cytosol] | several | - | k141_312_58 | -
NAt6 | H+ [extracellular space] + Sodium [extracellular space] => H+ [cytosol] + Sodium [cytosol] | several | - | k141_199_9 or k141_524_26 | -
SBTt2: D sorbitol transport in via proton symport | H+ [extracellular space] + D-Sorbitol [extracellular space] => H+ [cytosol] + D-Sorbitol [cytosol] | several | - | k141_417_63 | -
XANt3 | Uracil [extracellular space] + Xanthine [extracellular space] => Uracil [cytosol] + Xanthine [cytosol] | several | - | k141_417_119 | -
r1143: Major Facilitator(MFS) TCDB:2.A.18.6.3 | L-Aspartate [extracellular space] + Sodium [extracellular space] => L-Aspartate [cytosol] + Sodium [cytosol] | several | - | k141_283_58 or k141_417_59 or k141_422_71 | -
r2136: Major Facilitator(MFS) TCDB:2.A.1.14.6 | Sodium [extracellular space] + Phosphate [extracellular space] => Sodium [cytosol] + Phosphate [cytosol] | several | - | k141_422_10 | -

Genes: k141_211_51, k141_312_58, k141_199_9, k141_524_26, k141_417_63, k141_417_119, k141_283_58, k141_417_59, k141_422_71, k141_422_10